Vitamin B12 metabolism in Acinetobacter johnsonii CIP 64 6
Subsystem of AGORA2 Acinetobacter johnsonii CIP 64 6, a genome-scale metabolic model of Acinetobacter johnsonii CIP 64 6, version 2.01. It holds 12 reactions and 8 genes.

- ATP + Cobinamide + H+ <-> Adenosyl cobinamide + triphosphate(5-) in the cytosol. Cobinamide adenyltransferase (EC 2.5.1.17), no gene assigned.
- Adenosyl cobinamide + ATP -> Adenosyl cobinamide phosphate + ADP + H+ in the cytosol. Adenosyl cobinamide kinase (EC 2.7.1.156), encoded by F986_RS14520.
- Adenosyl cobinamide phosphate + GTP + H+ -> Adenosine-GDP-cobinamide + Diphosphate in the cytosol. Adenosyl cobinamide phosphate guanyltransferase (EC 2.7.1.156), encoded by 1217663.3.2235_35.peg.
- Adenosine-GDP-cobinamide + N1-(alpha-D-ribosyl)-5,6-dimethylbenzimidazole -> Adenosylcobalamin + GMP + H+ in the cytosol. Adenosylcobalamin 5-phosphate synthase (EC 3.1.3.73), encoded by 1217663.3.2238_37.peg.
- Adenosyl cobinamide + GTP -> Adenosyl cobinamide phosphate + GDP + H+ in the cytosol. Adenosyl cobinamide kinase (GTP) (EC 2.7.1.156), encoded by F986_RS14520.
- 2 S-Adenosyl-L-methionine + Coproporphyrinogen III -> 2 CO2 + 2 5-Deoxyadenosine + 2 L-methionine + Protoporphyrinogen IX in the cytosol. Oxygen Independent coproporphyrinogen-III oxidase (EC 1.3.99.22), encoded by F986_RS01560.
- ATP + Cob(I)yrinate a,c diamide + H+ -> Adenosyl cobyrinate diamide + triphosphate(5-) in the cytosol. cob(I)yrinic acid a,c-diamide adenosyltransferase (EC 2.5.1.17), encoded by 1217663.3.2826_30.peg.
- N1-(5-Phospho-alpha-D-ribosyl)-5,6-dimethylbenzimidazole + H2O -> phosphate + N1-(alpha-D-ribosyl)-5,6-dimethylbenzimidazole in the cytosol. alpha-ribazole 5-phosphate phosphatase (EC 3.1.3.-), encoded by F986_RS14530.
- S-Adenosyl-L-methionine + Uroporphyrinogen III <-> S-Adenosyl-L-homocysteine + H+ + Precorrin 1 in the cytosol. S adenosyl L methionine uroporphyrinogen III C methyltransferase, encoded by F986_RS12075.
- S-Adenosyl-L-methionine + Precorrin 1 <-> S-Adenosyl-L-homocysteine + dihydrosirohydrochlorin in the cytosol. S adenosyl L methionine precorrin 1 C methyltransferase, encoded by F986_RS12075.
- dihydrosirohydrochlorin + NAD+ -> H+ + NADH + sirohydrochlorin in the cytosol. sirohydrochlorin dehydrogenase (NAD) (EC 1.3.1.76, 2.1.1.107), encoded by 1217663.3.1757_1_2.peg or 1217663.3.1757_1_2.peg.
- Fe2+ + sirohydrochlorin -> 3 H+ + Siroheme in the cytosol. sirohydrochlorin ferrochelatase (EC 2.1.1.107, 1.3.1.76, 4.99.1.4), encoded by F986_RS12075.

Genes: 1217663.3.2235_35.peg, F986_RS14520, 1217663.3.2238_37.peg, F986_RS01560, 1217663.3.2826_30.peg, F986_RS12075, F986_RS14530, 1217663.3.1757_1_2.peg